ecModel (SysBioChalmers/EnzymeConstrained_humanModels): Fatty acid activation (endoplasmic reticular) (part 1 of 7)
Organism: Homo sapiens
1094 reactions and 11 genes.

reaction | equation | compartment | EC | gene rule | PMID
(arm) | ATP + CoA + oleate -> pmet_HMR_2959 | endoplasmic reticulum | - | ACSL4 or ACSBG1 or ACSL3 or ACSBG2 or SLC27A2 or ACSL1 or ACSL6 or ACSL5 or MEIKIN | -
(No1) | 0.0095785 prot_O60488 [extracellular] + pmet_HMR_2959 [endoplasmic reticulum] -> AMP [endoplasmic reticulum] + oleoyl-CoA [endoplasmic reticulum] + PPi [endoplasmic reticulum] | several | - | ACSL4 | -
(No2) | 0.0095785 prot_Q96GR2 [extracellular] + pmet_HMR_2959 [endoplasmic reticulum] -> AMP [endoplasmic reticulum] + oleoyl-CoA [endoplasmic reticulum] + PPi [endoplasmic reticulum] | several | - | ACSBG1 | -
(No3) | 0.0095785 prot_O95573 [extracellular] + pmet_HMR_2959 [endoplasmic reticulum] -> AMP [endoplasmic reticulum] + oleoyl-CoA [endoplasmic reticulum] + PPi [endoplasmic reticulum] | several | - | ACSL3 | -
(No4) | 0.0095785 prot_Q5FVE4 [extracellular] + pmet_HMR_2959 [endoplasmic reticulum] -> AMP [endoplasmic reticulum] + oleoyl-CoA [endoplasmic reticulum] + PPi [endoplasmic reticulum] | several | - | ACSBG2 | -
(No5) | 0.0095785 prot_O14975 [extracellular] + pmet_HMR_2959 [endoplasmic reticulum] -> AMP [endoplasmic reticulum] + oleoyl-CoA [endoplasmic reticulum] + PPi [endoplasmic reticulum] | several | - | SLC27A2 | -
(No6) | 0.0095785 prot_P33121 [extracellular] + pmet_HMR_2959 [endoplasmic reticulum] -> AMP [endoplasmic reticulum] + oleoyl-CoA [endoplasmic reticulum] + PPi [endoplasmic reticulum] | several | - | ACSL1 | -
(No7) | 0.0095785 prot_Q9UKU0 [extracellular] + pmet_HMR_2959 [endoplasmic reticulum] -> AMP [endoplasmic reticulum] + oleoyl-CoA [endoplasmic reticulum] + PPi [endoplasmic reticulum] | several | - | ACSL6 | -
(No8) | 0.0095785 prot_Q9ULC5 [extracellular] + pmet_HMR_2959 [endoplasmic reticulum] -> AMP [endoplasmic reticulum] + oleoyl-CoA [endoplasmic reticulum] + PPi [endoplasmic reticulum] | several | - | ACSL5 | -
(No9) | 0.0095785 prot_A0A087WXM9 [extracellular] + pmet_HMR_2959 [endoplasmic reticulum] -> AMP [endoplasmic reticulum] + oleoyl-CoA [endoplasmic reticulum] + PPi [endoplasmic reticulum] | several | - | MEIKIN | -
(arm) | AMP + lauroyl-CoA + PPi -> pmet_HMR_2942 | endoplasmic reticulum | - | ACSL4 or ACSBG1 or ACSL3 or ACSBG2 or SLC27A2 or ACSL1 or ACSL6 or ACSL5 or MEIKIN | -
(No1) | 0.00023148 prot_O60488 [extracellular] + pmet_HMR_2942 [endoplasmic reticulum] -> ATP [endoplasmic reticulum] + CoA [endoplasmic reticulum] + lauric acid [endoplasmic reticulum] | several | - | ACSL4 | -
(reversible) (arm) | ATP + CoA + lauric acid -> pmet_HMR_2942_REV | endoplasmic reticulum | - | ACSL4 or ACSBG1 or ACSL3 or ACSBG2 or SLC27A2 or ACSL1 or ACSL6 or ACSL5 or MEIKIN | -
(reversible) (No1) | 0.0095785 prot_O60488 [extracellular] + pmet_HMR_2942_REV [endoplasmic reticulum] -> AMP [endoplasmic reticulum] + lauroyl-CoA [endoplasmic reticulum] + PPi [endoplasmic reticulum] | several | - | ACSL4 | -
(reversible) (No2) | 0.0095785 prot_Q96GR2 [extracellular] + pmet_HMR_2942_REV [endoplasmic reticulum] -> AMP [endoplasmic reticulum] + lauroyl-CoA [endoplasmic reticulum] + PPi [endoplasmic reticulum] | several | - | ACSBG1 | -
(reversible) (No3) | 0.0095785 prot_O95573 [extracellular] + pmet_HMR_2942_REV [endoplasmic reticulum] -> AMP [endoplasmic reticulum] + lauroyl-CoA [endoplasmic reticulum] + PPi [endoplasmic reticulum] | several | - | ACSL3 | -
(reversible) (No4) | 0.0095785 prot_Q5FVE4 [extracellular] + pmet_HMR_2942_REV [endoplasmic reticulum] -> AMP [endoplasmic reticulum] + lauroyl-CoA [endoplasmic reticulum] + PPi [endoplasmic reticulum] | several | - | ACSBG2 | -
(reversible) (No5) | 0.0095785 prot_O14975 [extracellular] + pmet_HMR_2942_REV [endoplasmic reticulum] -> AMP [endoplasmic reticulum] + lauroyl-CoA [endoplasmic reticulum] + PPi [endoplasmic reticulum] | several | - | SLC27A2 | -
(reversible) (No6) | 0.0095785 prot_P33121 [extracellular] + pmet_HMR_2942_REV [endoplasmic reticulum] -> AMP [endoplasmic reticulum] + lauroyl-CoA [endoplasmic reticulum] + PPi [endoplasmic reticulum] | several | - | ACSL1 | -
(reversible) (No7) | 0.0095785 prot_Q9UKU0 [extracellular] + pmet_HMR_2942_REV [endoplasmic reticulum] -> AMP [endoplasmic reticulum] + lauroyl-CoA [endoplasmic reticulum] + PPi [endoplasmic reticulum] | several | - | ACSL6 | -
(reversible) (No8) | 0.0095785 prot_Q9ULC5 [extracellular] + pmet_HMR_2942_REV [endoplasmic reticulum] -> AMP [endoplasmic reticulum] + lauroyl-CoA [endoplasmic reticulum] + PPi [endoplasmic reticulum] | several | - | ACSL5 | -
(reversible) (No9) | 0.0095785 prot_A0A087WXM9 [extracellular] + pmet_HMR_2942_REV [endoplasmic reticulum] -> AMP [endoplasmic reticulum] + lauroyl-CoA [endoplasmic reticulum] + PPi [endoplasmic reticulum] | several | - | MEIKIN | -
(No2) | 0.00023148 prot_Q96GR2 [extracellular] + pmet_HMR_2942 [endoplasmic reticulum] -> ATP [endoplasmic reticulum] + CoA [endoplasmic reticulum] + lauric acid [endoplasmic reticulum] | several | - | ACSBG1 | -
(No3) | 0.00023148 prot_O95573 [extracellular] + pmet_HMR_2942 [endoplasmic reticulum] -> ATP [endoplasmic reticulum] + CoA [endoplasmic reticulum] + lauric acid [endoplasmic reticulum] | several | - | ACSL3 | -
(No4) | 0.00023148 prot_Q5FVE4 [extracellular] + pmet_HMR_2942 [endoplasmic reticulum] -> ATP [endoplasmic reticulum] + CoA [endoplasmic reticulum] + lauric acid [endoplasmic reticulum] | several | - | ACSBG2 | -
(No5) | 0.00023148 prot_O14975 [extracellular] + pmet_HMR_2942 [endoplasmic reticulum] -> ATP [endoplasmic reticulum] + CoA [endoplasmic reticulum] + lauric acid [endoplasmic reticulum] | several | - | SLC27A2 | -
(No6) | 0.00023148 prot_P33121 [extracellular] + pmet_HMR_2942 [endoplasmic reticulum] -> ATP [endoplasmic reticulum] + CoA [endoplasmic reticulum] + lauric acid [endoplasmic reticulum] | several | - | ACSL1 | -
(No7) | 0.00023148 prot_Q9UKU0 [extracellular] + pmet_HMR_2942 [endoplasmic reticulum] -> ATP [endoplasmic reticulum] + CoA [endoplasmic reticulum] + lauric acid [endoplasmic reticulum] | several | - | ACSL6 | -
(No8) | 0.00023148 prot_Q9ULC5 [extracellular] + pmet_HMR_2942 [endoplasmic reticulum] -> ATP [endoplasmic reticulum] + CoA [endoplasmic reticulum] + lauric acid [endoplasmic reticulum] | several | - | ACSL5 | -
(No9) | 0.00023148 prot_A0A087WXM9 [extracellular] + pmet_HMR_2942 [endoplasmic reticulum] -> ATP [endoplasmic reticulum] + CoA [endoplasmic reticulum] + lauric acid [endoplasmic reticulum] | several | - | MEIKIN | -
(arm) | AMP + PPi + tridecanoyl-CoA -> pmet_HMR_2943 | endoplasmic reticulum | - | ACSL4 or ACSBG1 or ACSL3 or ACSBG2 or SLC27A2 or ACSL1 or ACSL6 or ACSL5 or MEIKIN | -
(No1) | 0.00023148 prot_O60488 [extracellular] + pmet_HMR_2943 [endoplasmic reticulum] -> ATP [endoplasmic reticulum] + CoA [endoplasmic reticulum] + tridecylic acid [endoplasmic reticulum] | several | - | ACSL4 | -
(reversible) (arm) | ATP + CoA + tridecylic acid -> pmet_HMR_2943_REV | endoplasmic reticulum | - | ACSL4 or ACSBG1 or ACSL3 or ACSBG2 or SLC27A2 or ACSL1 or ACSL6 or ACSL5 or MEIKIN | -
(reversible) (No1) | 0.0095785 prot_O60488 [extracellular] + pmet_HMR_2943_REV [endoplasmic reticulum] -> AMP [endoplasmic reticulum] + PPi [endoplasmic reticulum] + tridecanoyl-CoA [endoplasmic reticulum] | several | - | ACSL4 | -
(reversible) (No2) | 0.0095785 prot_Q96GR2 [extracellular] + pmet_HMR_2943_REV [endoplasmic reticulum] -> AMP [endoplasmic reticulum] + PPi [endoplasmic reticulum] + tridecanoyl-CoA [endoplasmic reticulum] | several | - | ACSBG1 | -
(reversible) (No3) | 0.0095785 prot_O95573 [extracellular] + pmet_HMR_2943_REV [endoplasmic reticulum] -> AMP [endoplasmic reticulum] + PPi [endoplasmic reticulum] + tridecanoyl-CoA [endoplasmic reticulum] | several | - | ACSL3 | -
(reversible) (No4) | 0.0095785 prot_Q5FVE4 [extracellular] + pmet_HMR_2943_REV [endoplasmic reticulum] -> AMP [endoplasmic reticulum] + PPi [endoplasmic reticulum] + tridecanoyl-CoA [endoplasmic reticulum] | several | - | ACSBG2 | -
(reversible) (No5) | 0.0095785 prot_O14975 [extracellular] + pmet_HMR_2943_REV [endoplasmic reticulum] -> AMP [endoplasmic reticulum] + PPi [endoplasmic reticulum] + tridecanoyl-CoA [endoplasmic reticulum] | several | - | SLC27A2 | -
(reversible) (No6) | 0.0095785 prot_P33121 [extracellular] + pmet_HMR_2943_REV [endoplasmic reticulum] -> AMP [endoplasmic reticulum] + PPi [endoplasmic reticulum] + tridecanoyl-CoA [endoplasmic reticulum] | several | - | ACSL1 | -
(reversible) (No7) | 0.0095785 prot_Q9UKU0 [extracellular] + pmet_HMR_2943_REV [endoplasmic reticulum] -> AMP [endoplasmic reticulum] + PPi [endoplasmic reticulum] + tridecanoyl-CoA [endoplasmic reticulum] | several | - | ACSL6 | -
(reversible) (No8) | 0.0095785 prot_Q9ULC5 [extracellular] + pmet_HMR_2943_REV [endoplasmic reticulum] -> AMP [endoplasmic reticulum] + PPi [endoplasmic reticulum] + tridecanoyl-CoA [endoplasmic reticulum] | several | - | ACSL5 | -
(reversible) (No9) | 0.0095785 prot_A0A087WXM9 [extracellular] + pmet_HMR_2943_REV [endoplasmic reticulum] -> AMP [endoplasmic reticulum] + PPi [endoplasmic reticulum] + tridecanoyl-CoA [endoplasmic reticulum] | several | - | MEIKIN | -
(No2) | 0.00023148 prot_Q96GR2 [extracellular] + pmet_HMR_2943 [endoplasmic reticulum] -> ATP [endoplasmic reticulum] + CoA [endoplasmic reticulum] + tridecylic acid [endoplasmic reticulum] | several | - | ACSBG1 | -
(No3) | 0.00023148 prot_O95573 [extracellular] + pmet_HMR_2943 [endoplasmic reticulum] -> ATP [endoplasmic reticulum] + CoA [endoplasmic reticulum] + tridecylic acid [endoplasmic reticulum] | several | - | ACSL3 | -
(No4) | 0.00023148 prot_Q5FVE4 [extracellular] + pmet_HMR_2943 [endoplasmic reticulum] -> ATP [endoplasmic reticulum] + CoA [endoplasmic reticulum] + tridecylic acid [endoplasmic reticulum] | several | - | ACSBG2 | -
(No5) | 0.00023148 prot_O14975 [extracellular] + pmet_HMR_2943 [endoplasmic reticulum] -> ATP [endoplasmic reticulum] + CoA [endoplasmic reticulum] + tridecylic acid [endoplasmic reticulum] | several | - | SLC27A2 | -
(No6) | 0.00023148 prot_P33121 [extracellular] + pmet_HMR_2943 [endoplasmic reticulum] -> ATP [endoplasmic reticulum] + CoA [endoplasmic reticulum] + tridecylic acid [endoplasmic reticulum] | several | - | ACSL1 | -
(No7) | 0.00023148 prot_Q9UKU0 [extracellular] + pmet_HMR_2943 [endoplasmic reticulum] -> ATP [endoplasmic reticulum] + CoA [endoplasmic reticulum] + tridecylic acid [endoplasmic reticulum] | several | - | ACSL6 | -
(No8) | 0.00023148 prot_Q9ULC5 [extracellular] + pmet_HMR_2943 [endoplasmic reticulum] -> ATP [endoplasmic reticulum] + CoA [endoplasmic reticulum] + tridecylic acid [endoplasmic reticulum] | several | - | ACSL5 | -
(No9) | 0.00023148 prot_A0A087WXM9 [extracellular] + pmet_HMR_2943 [endoplasmic reticulum] -> ATP [endoplasmic reticulum] + CoA [endoplasmic reticulum] + tridecylic acid [endoplasmic reticulum] | several | - | MEIKIN | -
(arm) | AMP + myristoyl-CoA + PPi -> pmet_HMR_2944 | endoplasmic reticulum | - | ACSL4 or ACSBG1 or ACSL3 or ACSBG2 or SLC27A2 or ACSL1 or ACSL6 or ACSL5 or MEIKIN | -
(No1) | 0.00023148 prot_O60488 [extracellular] + pmet_HMR_2944 [endoplasmic reticulum] -> ATP [endoplasmic reticulum] + CoA [endoplasmic reticulum] + myristic acid [endoplasmic reticulum] | several | - | ACSL4 | -
(reversible) (arm) | ATP + CoA + myristic acid -> pmet_HMR_2944_REV | endoplasmic reticulum | - | ACSL4 or ACSBG1 or ACSL3 or ACSBG2 or SLC27A2 or ACSL1 or ACSL6 or ACSL5 or MEIKIN | -
(reversible) (No1) | 0.0095785 prot_O60488 [extracellular] + pmet_HMR_2944_REV [endoplasmic reticulum] -> AMP [endoplasmic reticulum] + myristoyl-CoA [endoplasmic reticulum] + PPi [endoplasmic reticulum] | several | - | ACSL4 | -
(reversible) (No2) | 0.0095785 prot_Q96GR2 [extracellular] + pmet_HMR_2944_REV [endoplasmic reticulum] -> AMP [endoplasmic reticulum] + myristoyl-CoA [endoplasmic reticulum] + PPi [endoplasmic reticulum] | several | - | ACSBG1 | -
(reversible) (No3) | 0.0095785 prot_O95573 [extracellular] + pmet_HMR_2944_REV [endoplasmic reticulum] -> AMP [endoplasmic reticulum] + myristoyl-CoA [endoplasmic reticulum] + PPi [endoplasmic reticulum] | several | - | ACSL3 | -
(reversible) (No4) | 0.0095785 prot_Q5FVE4 [extracellular] + pmet_HMR_2944_REV [endoplasmic reticulum] -> AMP [endoplasmic reticulum] + myristoyl-CoA [endoplasmic reticulum] + PPi [endoplasmic reticulum] | several | - | ACSBG2 | -
(reversible) (No5) | 0.0095785 prot_O14975 [extracellular] + pmet_HMR_2944_REV [endoplasmic reticulum] -> AMP [endoplasmic reticulum] + myristoyl-CoA [endoplasmic reticulum] + PPi [endoplasmic reticulum] | several | - | SLC27A2 | -
(reversible) (No6) | 0.0095785 prot_P33121 [extracellular] + pmet_HMR_2944_REV [endoplasmic reticulum] -> AMP [endoplasmic reticulum] + myristoyl-CoA [endoplasmic reticulum] + PPi [endoplasmic reticulum] | several | - | ACSL1 | -
(reversible) (No7) | 0.0095785 prot_Q9UKU0 [extracellular] + pmet_HMR_2944_REV [endoplasmic reticulum] -> AMP [endoplasmic reticulum] + myristoyl-CoA [endoplasmic reticulum] + PPi [endoplasmic reticulum] | several | - | ACSL6 | -
(reversible) (No8) | 0.0095785 prot_Q9ULC5 [extracellular] + pmet_HMR_2944_REV [endoplasmic reticulum] -> AMP [endoplasmic reticulum] + myristoyl-CoA [endoplasmic reticulum] + PPi [endoplasmic reticulum] | several | - | ACSL5 | -
(reversible) (No9) | 0.0095785 prot_A0A087WXM9 [extracellular] + pmet_HMR_2944_REV [endoplasmic reticulum] -> AMP [endoplasmic reticulum] + myristoyl-CoA [endoplasmic reticulum] + PPi [endoplasmic reticulum] | several | - | MEIKIN | -
(No2) | 0.00023148 prot_Q96GR2 [extracellular] + pmet_HMR_2944 [endoplasmic reticulum] -> ATP [endoplasmic reticulum] + CoA [endoplasmic reticulum] + myristic acid [endoplasmic reticulum] | several | - | ACSBG1 | -
(No3) | 0.00023148 prot_O95573 [extracellular] + pmet_HMR_2944 [endoplasmic reticulum] -> ATP [endoplasmic reticulum] + CoA [endoplasmic reticulum] + myristic acid [endoplasmic reticulum] | several | - | ACSL3 | -
(No4) | 0.00023148 prot_Q5FVE4 [extracellular] + pmet_HMR_2944 [endoplasmic reticulum] -> ATP [endoplasmic reticulum] + CoA [endoplasmic reticulum] + myristic acid [endoplasmic reticulum] | several | - | ACSBG2 | -
(No5) | 0.00023148 prot_O14975 [extracellular] + pmet_HMR_2944 [endoplasmic reticulum] -> ATP [endoplasmic reticulum] + CoA [endoplasmic reticulum] + myristic acid [endoplasmic reticulum] | several | - | SLC27A2 | -
(No6) | 0.00023148 prot_P33121 [extracellular] + pmet_HMR_2944 [endoplasmic reticulum] -> ATP [endoplasmic reticulum] + CoA [endoplasmic reticulum] + myristic acid [endoplasmic reticulum] | several | - | ACSL1 | -
(No7) | 0.00023148 prot_Q9UKU0 [extracellular] + pmet_HMR_2944 [endoplasmic reticulum] -> ATP [endoplasmic reticulum] + CoA [endoplasmic reticulum] + myristic acid [endoplasmic reticulum] | several | - | ACSL6 | -
(No8) | 0.00023148 prot_Q9ULC5 [extracellular] + pmet_HMR_2944 [endoplasmic reticulum] -> ATP [endoplasmic reticulum] + CoA [endoplasmic reticulum] + myristic acid [endoplasmic reticulum] | several | - | ACSL5 | -
(No9) | 0.00023148 prot_A0A087WXM9 [extracellular] + pmet_HMR_2944 [endoplasmic reticulum] -> ATP [endoplasmic reticulum] + CoA [endoplasmic reticulum] + myristic acid [endoplasmic reticulum] | several | - | MEIKIN | -
(arm) | 5-tetradecenoyl-CoA + AMP + PPi -> pmet_HMR_2945 | endoplasmic reticulum | - | ACSL4 or ACSBG1 or ACSL3 or ACSBG2 or SLC27A2 or ACSL1 or ACSL6 or ACSL5 or MEIKIN | -
(No1) | 0.00023148 prot_O60488 [extracellular] + pmet_HMR_2945 [endoplasmic reticulum] -> ATP [endoplasmic reticulum] + CoA [endoplasmic reticulum] + physeteric acid [endoplasmic reticulum] | several | - | ACSL4 | -
(reversible) (arm) | ATP + CoA + physeteric acid -> pmet_HMR_2945_REV | endoplasmic reticulum | - | ACSL4 or ACSBG1 or ACSL3 or ACSBG2 or SLC27A2 or ACSL1 or ACSL6 or ACSL5 or MEIKIN | -
(reversible) (No1) | 0.0095785 prot_O60488 [extracellular] + pmet_HMR_2945_REV [endoplasmic reticulum] -> 5-tetradecenoyl-CoA [endoplasmic reticulum] + AMP [endoplasmic reticulum] + PPi [endoplasmic reticulum] | several | - | ACSL4 | -
(reversible) (No2) | 0.0095785 prot_Q96GR2 [extracellular] + pmet_HMR_2945_REV [endoplasmic reticulum] -> 5-tetradecenoyl-CoA [endoplasmic reticulum] + AMP [endoplasmic reticulum] + PPi [endoplasmic reticulum] | several | - | ACSBG1 | -
(reversible) (No3) | 0.0095785 prot_O95573 [extracellular] + pmet_HMR_2945_REV [endoplasmic reticulum] -> 5-tetradecenoyl-CoA [endoplasmic reticulum] + AMP [endoplasmic reticulum] + PPi [endoplasmic reticulum] | several | - | ACSL3 | -
(reversible) (No4) | 0.0095785 prot_Q5FVE4 [extracellular] + pmet_HMR_2945_REV [endoplasmic reticulum] -> 5-tetradecenoyl-CoA [endoplasmic reticulum] + AMP [endoplasmic reticulum] + PPi [endoplasmic reticulum] | several | - | ACSBG2 | -
(reversible) (No5) | 0.0095785 prot_O14975 [extracellular] + pmet_HMR_2945_REV [endoplasmic reticulum] -> 5-tetradecenoyl-CoA [endoplasmic reticulum] + AMP [endoplasmic reticulum] + PPi [endoplasmic reticulum] | several | - | SLC27A2 | -
(reversible) (No6) | 0.0095785 prot_P33121 [extracellular] + pmet_HMR_2945_REV [endoplasmic reticulum] -> 5-tetradecenoyl-CoA [endoplasmic reticulum] + AMP [endoplasmic reticulum] + PPi [endoplasmic reticulum] | several | - | ACSL1 | -
(reversible) (No7) | 0.0095785 prot_Q9UKU0 [extracellular] + pmet_HMR_2945_REV [endoplasmic reticulum] -> 5-tetradecenoyl-CoA [endoplasmic reticulum] + AMP [endoplasmic reticulum] + PPi [endoplasmic reticulum] | several | - | ACSL6 | -
(reversible) (No8) | 0.0095785 prot_Q9ULC5 [extracellular] + pmet_HMR_2945_REV [endoplasmic reticulum] -> 5-tetradecenoyl-CoA [endoplasmic reticulum] + AMP [endoplasmic reticulum] + PPi [endoplasmic reticulum] | several | - | ACSL5 | -
(reversible) (No9) | 0.0095785 prot_A0A087WXM9 [extracellular] + pmet_HMR_2945_REV [endoplasmic reticulum] -> 5-tetradecenoyl-CoA [endoplasmic reticulum] + AMP [endoplasmic reticulum] + PPi [endoplasmic reticulum] | several | - | MEIKIN | -
(No2) | 0.00023148 prot_Q96GR2 [extracellular] + pmet_HMR_2945 [endoplasmic reticulum] -> ATP [endoplasmic reticulum] + CoA [endoplasmic reticulum] + physeteric acid [endoplasmic reticulum] | several | - | ACSBG1 | -
(No3) | 0.00023148 prot_O95573 [extracellular] + pmet_HMR_2945 [endoplasmic reticulum] -> ATP [endoplasmic reticulum] + CoA [endoplasmic reticulum] + physeteric acid [endoplasmic reticulum] | several | - | ACSL3 | -
(No4) | 0.00023148 prot_Q5FVE4 [extracellular] + pmet_HMR_2945 [endoplasmic reticulum] -> ATP [endoplasmic reticulum] + CoA [endoplasmic reticulum] + physeteric acid [endoplasmic reticulum] | several | - | ACSBG2 | -
(No5) | 0.00023148 prot_O14975 [extracellular] + pmet_HMR_2945 [endoplasmic reticulum] -> ATP [endoplasmic reticulum] + CoA [endoplasmic reticulum] + physeteric acid [endoplasmic reticulum] | several | - | SLC27A2 | -
(No6) | 0.00023148 prot_P33121 [extracellular] + pmet_HMR_2945 [endoplasmic reticulum] -> ATP [endoplasmic reticulum] + CoA [endoplasmic reticulum] + physeteric acid [endoplasmic reticulum] | several | - | ACSL1 | -
(No7) | 0.00023148 prot_Q9UKU0 [extracellular] + pmet_HMR_2945 [endoplasmic reticulum] -> ATP [endoplasmic reticulum] + CoA [endoplasmic reticulum] + physeteric acid [endoplasmic reticulum] | several | - | ACSL6 | -
(No8) | 0.00023148 prot_Q9ULC5 [extracellular] + pmet_HMR_2945 [endoplasmic reticulum] -> ATP [endoplasmic reticulum] + CoA [endoplasmic reticulum] + physeteric acid [endoplasmic reticulum] | several | - | ACSL5 | -
(No9) | 0.00023148 prot_A0A087WXM9 [extracellular] + pmet_HMR_2945 [endoplasmic reticulum] -> ATP [endoplasmic reticulum] + CoA [endoplasmic reticulum] + physeteric acid [endoplasmic reticulum] | several | - | MEIKIN | -
(arm) | (9E)-tetradecenoic acid + ATP + CoA -> pmet_HMR_2946 | endoplasmic reticulum | - | ACSL4 or ACSBG1 or ACSL3 or ACSBG2 or SLC27A2 or ACSL1 or ACSL6 or ACSL5 or MEIKIN | -
(No1) | 0.0095785 prot_O60488 [extracellular] + pmet_HMR_2946 [endoplasmic reticulum] -> (9E)-tetradecenoyl-CoA [endoplasmic reticulum] + AMP [endoplasmic reticulum] + PPi [endoplasmic reticulum] | several | - | ACSL4 | -
(reversible) (arm) | (9E)-tetradecenoyl-CoA + AMP + PPi -> pmet_HMR_2946_REV | endoplasmic reticulum | - | ACSL4 or ACSBG1 or ACSL3 or ACSBG2 or SLC27A2 or ACSL1 or ACSL6 or ACSL5 or MEIKIN | -
(reversible) (No1) | 0.00023148 prot_O60488 [extracellular] + pmet_HMR_2946_REV [endoplasmic reticulum] -> (9E)-tetradecenoic acid [endoplasmic reticulum] + ATP [endoplasmic reticulum] + CoA [endoplasmic reticulum] | several | - | ACSL4 | -
(reversible) (No2) | 0.00023148 prot_Q96GR2 [extracellular] + pmet_HMR_2946_REV [endoplasmic reticulum] -> (9E)-tetradecenoic acid [endoplasmic reticulum] + ATP [endoplasmic reticulum] + CoA [endoplasmic reticulum] | several | - | ACSBG1 | -
(reversible) (No3) | 0.00023148 prot_O95573 [extracellular] + pmet_HMR_2946_REV [endoplasmic reticulum] -> (9E)-tetradecenoic acid [endoplasmic reticulum] + ATP [endoplasmic reticulum] + CoA [endoplasmic reticulum] | several | - | ACSL3 | -
(reversible) (No4) | 0.00023148 prot_Q5FVE4 [extracellular] + pmet_HMR_2946_REV [endoplasmic reticulum] -> (9E)-tetradecenoic acid [endoplasmic reticulum] + ATP [endoplasmic reticulum] + CoA [endoplasmic reticulum] | several | - | ACSBG2 | -
(reversible) (No5) | 0.00023148 prot_O14975 [extracellular] + pmet_HMR_2946_REV [endoplasmic reticulum] -> (9E)-tetradecenoic acid [endoplasmic reticulum] + ATP [endoplasmic reticulum] + CoA [endoplasmic reticulum] | several | - | SLC27A2 | -
(reversible) (No6) | 0.00023148 prot_P33121 [extracellular] + pmet_HMR_2946_REV [endoplasmic reticulum] -> (9E)-tetradecenoic acid [endoplasmic reticulum] + ATP [endoplasmic reticulum] + CoA [endoplasmic reticulum] | several | - | ACSL1 | -
(reversible) (No7) | 0.00023148 prot_Q9UKU0 [extracellular] + pmet_HMR_2946_REV [endoplasmic reticulum] -> (9E)-tetradecenoic acid [endoplasmic reticulum] + ATP [endoplasmic reticulum] + CoA [endoplasmic reticulum] | several | - | ACSL6 | -
(reversible) (No8) | 0.00023148 prot_Q9ULC5 [extracellular] + pmet_HMR_2946_REV [endoplasmic reticulum] -> (9E)-tetradecenoic acid [endoplasmic reticulum] + ATP [endoplasmic reticulum] + CoA [endoplasmic reticulum] | several | - | ACSL5 | -
(reversible) (No9) | 0.00023148 prot_A0A087WXM9 [extracellular] + pmet_HMR_2946_REV [endoplasmic reticulum] -> (9E)-tetradecenoic acid [endoplasmic reticulum] + ATP [endoplasmic reticulum] + CoA [endoplasmic reticulum] | several | - | MEIKIN | -
(No2) | 0.0095785 prot_Q96GR2 [extracellular] + pmet_HMR_2946 [endoplasmic reticulum] -> (9E)-tetradecenoyl-CoA [endoplasmic reticulum] + AMP [endoplasmic reticulum] + PPi [endoplasmic reticulum] | several | - | ACSBG1 | -
(No3) | 0.0095785 prot_O95573 [extracellular] + pmet_HMR_2946 [endoplasmic reticulum] -> (9E)-tetradecenoyl-CoA [endoplasmic reticulum] + AMP [endoplasmic reticulum] + PPi [endoplasmic reticulum] | several | - | ACSL3 | -
(No4) | 0.0095785 prot_Q5FVE4 [extracellular] + pmet_HMR_2946 [endoplasmic reticulum] -> (9E)-tetradecenoyl-CoA [endoplasmic reticulum] + AMP [endoplasmic reticulum] + PPi [endoplasmic reticulum] | several | - | ACSBG2 | -
(No5) | 0.0095785 prot_O14975 [extracellular] + pmet_HMR_2946 [endoplasmic reticulum] -> (9E)-tetradecenoyl-CoA [endoplasmic reticulum] + AMP [endoplasmic reticulum] + PPi [endoplasmic reticulum] | several | - | SLC27A2 | -
(No6) | 0.0095785 prot_P33121 [extracellular] + pmet_HMR_2946 [endoplasmic reticulum] -> (9E)-tetradecenoyl-CoA [endoplasmic reticulum] + AMP [endoplasmic reticulum] + PPi [endoplasmic reticulum] | several | - | ACSL1 | -
(No7) | 0.0095785 prot_Q9UKU0 [extracellular] + pmet_HMR_2946 [endoplasmic reticulum] -> (9E)-tetradecenoyl-CoA [endoplasmic reticulum] + AMP [endoplasmic reticulum] + PPi [endoplasmic reticulum] | several | - | ACSL6 | -
(No8) | 0.0095785 prot_Q9ULC5 [extracellular] + pmet_HMR_2946 [endoplasmic reticulum] -> (9E)-tetradecenoyl-CoA [endoplasmic reticulum] + AMP [endoplasmic reticulum] + PPi [endoplasmic reticulum] | several | - | ACSL5 | -
(No9) | 0.0095785 prot_A0A087WXM9 [extracellular] + pmet_HMR_2946 [endoplasmic reticulum] -> (9E)-tetradecenoyl-CoA [endoplasmic reticulum] + AMP [endoplasmic reticulum] + PPi [endoplasmic reticulum] | several | - | MEIKIN | -
(arm) | (7Z)-tetradecenoic acid + ATP + CoA -> pmet_HMR_2947 | endoplasmic reticulum | - | ACSL4 or ACSBG1 or ACSL3 or ACSBG2 or SLC27A2 or ACSL1 or ACSL6 or ACSL5 or MEIKIN | -
(No1) | 0.0095785 prot_O60488 [extracellular] + pmet_HMR_2947 [endoplasmic reticulum] -> (7Z)-tetradecenoyl-CoA [endoplasmic reticulum] + AMP [endoplasmic reticulum] + PPi [endoplasmic reticulum] | several | - | ACSL4 | -
(reversible) (arm) | (7Z)-tetradecenoyl-CoA + AMP + PPi -> pmet_HMR_2947_REV | endoplasmic reticulum | - | ACSL4 or ACSBG1 or ACSL3 or ACSBG2 or SLC27A2 or ACSL1 or ACSL6 or ACSL5 or MEIKIN | -
(reversible) (No1) | 0.00023148 prot_O60488 [extracellular] + pmet_HMR_2947_REV [endoplasmic reticulum] -> (7Z)-tetradecenoic acid [endoplasmic reticulum] + ATP [endoplasmic reticulum] + CoA [endoplasmic reticulum] | several | - | ACSL4 | -
(reversible) (No2) | 0.00023148 prot_Q96GR2 [extracellular] + pmet_HMR_2947_REV [endoplasmic reticulum] -> (7Z)-tetradecenoic acid [endoplasmic reticulum] + ATP [endoplasmic reticulum] + CoA [endoplasmic reticulum] | several | - | ACSBG1 | -
(reversible) (No3) | 0.00023148 prot_O95573 [extracellular] + pmet_HMR_2947_REV [endoplasmic reticulum] -> (7Z)-tetradecenoic acid [endoplasmic reticulum] + ATP [endoplasmic reticulum] + CoA [endoplasmic reticulum] | several | - | ACSL3 | -
(reversible) (No4) | 0.00023148 prot_Q5FVE4 [extracellular] + pmet_HMR_2947_REV [endoplasmic reticulum] -> (7Z)-tetradecenoic acid [endoplasmic reticulum] + ATP [endoplasmic reticulum] + CoA [endoplasmic reticulum] | several | - | ACSBG2 | -
(reversible) (No5) | 0.00023148 prot_O14975 [extracellular] + pmet_HMR_2947_REV [endoplasmic reticulum] -> (7Z)-tetradecenoic acid [endoplasmic reticulum] + ATP [endoplasmic reticulum] + CoA [endoplasmic reticulum] | several | - | SLC27A2 | -
(reversible) (No6) | 0.00023148 prot_P33121 [extracellular] + pmet_HMR_2947_REV [endoplasmic reticulum] -> (7Z)-tetradecenoic acid [endoplasmic reticulum] + ATP [endoplasmic reticulum] + CoA [endoplasmic reticulum] | several | - | ACSL1 | -
(reversible) (No7) | 0.00023148 prot_Q9UKU0 [extracellular] + pmet_HMR_2947_REV [endoplasmic reticulum] -> (7Z)-tetradecenoic acid [endoplasmic reticulum] + ATP [endoplasmic reticulum] + CoA [endoplasmic reticulum] | several | - | ACSL6 | -
(reversible) (No8) | 0.00023148 prot_Q9ULC5 [extracellular] + pmet_HMR_2947_REV [endoplasmic reticulum] -> (7Z)-tetradecenoic acid [endoplasmic reticulum] + ATP [endoplasmic reticulum] + CoA [endoplasmic reticulum] | several | - | ACSL5 | -
(reversible) (No9) | 0.00023148 prot_A0A087WXM9 [extracellular] + pmet_HMR_2947_REV [endoplasmic reticulum] -> (7Z)-tetradecenoic acid [endoplasmic reticulum] + ATP [endoplasmic reticulum] + CoA [endoplasmic reticulum] | several | - | MEIKIN | -
(No2) | 0.0095785 prot_Q96GR2 [extracellular] + pmet_HMR_2947 [endoplasmic reticulum] -> (7Z)-tetradecenoyl-CoA [endoplasmic reticulum] + AMP [endoplasmic reticulum] + PPi [endoplasmic reticulum] | several | - | ACSBG1 | -
(No3) | 0.0095785 prot_O95573 [extracellular] + pmet_HMR_2947 [endoplasmic reticulum] -> (7Z)-tetradecenoyl-CoA [endoplasmic reticulum] + AMP [endoplasmic reticulum] + PPi [endoplasmic reticulum] | several | - | ACSL3 | -
(No4) | 0.0095785 prot_Q5FVE4 [extracellular] + pmet_HMR_2947 [endoplasmic reticulum] -> (7Z)-tetradecenoyl-CoA [endoplasmic reticulum] + AMP [endoplasmic reticulum] + PPi [endoplasmic reticulum] | several | - | ACSBG2 | -
(No5) | 0.0095785 prot_O14975 [extracellular] + pmet_HMR_2947 [endoplasmic reticulum] -> (7Z)-tetradecenoyl-CoA [endoplasmic reticulum] + AMP [endoplasmic reticulum] + PPi [endoplasmic reticulum] | several | - | SLC27A2 | -
(No6) | 0.0095785 prot_P33121 [extracellular] + pmet_HMR_2947 [endoplasmic reticulum] -> (7Z)-tetradecenoyl-CoA [endoplasmic reticulum] + AMP [endoplasmic reticulum] + PPi [endoplasmic reticulum] | several | - | ACSL1 | -
(No7) | 0.0095785 prot_Q9UKU0 [extracellular] + pmet_HMR_2947 [endoplasmic reticulum] -> (7Z)-tetradecenoyl-CoA [endoplasmic reticulum] + AMP [endoplasmic reticulum] + PPi [endoplasmic reticulum] | several | - | ACSL6 | -
(No8) | 0.0095785 prot_Q9ULC5 [extracellular] + pmet_HMR_2947 [endoplasmic reticulum] -> (7Z)-tetradecenoyl-CoA [endoplasmic reticulum] + AMP [endoplasmic reticulum] + PPi [endoplasmic reticulum] | several | - | ACSL5 | -
(No9) | 0.0095785 prot_A0A087WXM9 [extracellular] + pmet_HMR_2947 [endoplasmic reticulum] -> (7Z)-tetradecenoyl-CoA [endoplasmic reticulum] + AMP [endoplasmic reticulum] + PPi [endoplasmic reticulum] | several | - | MEIKIN | -
(arm) | AMP + pentadecanoyl-CoA + PPi -> pmet_HMR_2948 | endoplasmic reticulum | - | ACSL4 or ACSBG1 or ACSL3 or ACSBG2 or SLC27A2 or ACSL1 or ACSL6 or ACSL5 or MEIKIN | -
(No1) | 0.00023148 prot_O60488 [extracellular] + pmet_HMR_2948 [endoplasmic reticulum] -> ATP [endoplasmic reticulum] + CoA [endoplasmic reticulum] + pentadecylic acid [endoplasmic reticulum] | several | - | ACSL4 | -
(reversible) (arm) | ATP + CoA + pentadecylic acid -> pmet_HMR_2948_REV | endoplasmic reticulum | - | ACSL4 or ACSBG1 or ACSL3 or ACSBG2 or SLC27A2 or ACSL1 or ACSL6 or ACSL5 or MEIKIN | -
(reversible) (No1) | 0.0095785 prot_O60488 [extracellular] + pmet_HMR_2948_REV [endoplasmic reticulum] -> AMP [endoplasmic reticulum] + pentadecanoyl-CoA [endoplasmic reticulum] + PPi [endoplasmic reticulum] | several | - | ACSL4 | -
(reversible) (No2) | 0.0095785 prot_Q96GR2 [extracellular] + pmet_HMR_2948_REV [endoplasmic reticulum] -> AMP [endoplasmic reticulum] + pentadecanoyl-CoA [endoplasmic reticulum] + PPi [endoplasmic reticulum] | several | - | ACSBG1 | -
(reversible) (No3) | 0.0095785 prot_O95573 [extracellular] + pmet_HMR_2948_REV [endoplasmic reticulum] -> AMP [endoplasmic reticulum] + pentadecanoyl-CoA [endoplasmic reticulum] + PPi [endoplasmic reticulum] | several | - | ACSL3 | -
(reversible) (No4) | 0.0095785 prot_Q5FVE4 [extracellular] + pmet_HMR_2948_REV [endoplasmic reticulum] -> AMP [endoplasmic reticulum] + pentadecanoyl-CoA [endoplasmic reticulum] + PPi [endoplasmic reticulum] | several | - | ACSBG2 | -
(reversible) (No5) | 0.0095785 prot_O14975 [extracellular] + pmet_HMR_2948_REV [endoplasmic reticulum] -> AMP [endoplasmic reticulum] + pentadecanoyl-CoA [endoplasmic reticulum] + PPi [endoplasmic reticulum] | several | - | SLC27A2 | -
(reversible) (No6) | 0.0095785 prot_P33121 [extracellular] + pmet_HMR_2948_REV [endoplasmic reticulum] -> AMP [endoplasmic reticulum] + pentadecanoyl-CoA [endoplasmic reticulum] + PPi [endoplasmic reticulum] | several | - | ACSL1 | -
(reversible) (No7) | 0.0095785 prot_Q9UKU0 [extracellular] + pmet_HMR_2948_REV [endoplasmic reticulum] -> AMP [endoplasmic reticulum] + pentadecanoyl-CoA [endoplasmic reticulum] + PPi [endoplasmic reticulum] | several | - | ACSL6 | -
(reversible) (No8) | 0.0095785 prot_Q9ULC5 [extracellular] + pmet_HMR_2948_REV [endoplasmic reticulum] -> AMP [endoplasmic reticulum] + pentadecanoyl-CoA [endoplasmic reticulum] + PPi [endoplasmic reticulum] | several | - | ACSL5 | -
(reversible) (No9) | 0.0095785 prot_A0A087WXM9 [extracellular] + pmet_HMR_2948_REV [endoplasmic reticulum] -> AMP [endoplasmic reticulum] + pentadecanoyl-CoA [endoplasmic reticulum] + PPi [endoplasmic reticulum] | several | - | MEIKIN | -
(No2) | 0.00023148 prot_Q96GR2 [extracellular] + pmet_HMR_2948 [endoplasmic reticulum] -> ATP [endoplasmic reticulum] + CoA [endoplasmic reticulum] + pentadecylic acid [endoplasmic reticulum] | several | - | ACSBG1 | -
(No3) | 0.00023148 prot_O95573 [extracellular] + pmet_HMR_2948 [endoplasmic reticulum] -> ATP [endoplasmic reticulum] + CoA [endoplasmic reticulum] + pentadecylic acid [endoplasmic reticulum] | several | - | ACSL3 | -
(No4) | 0.00023148 prot_Q5FVE4 [extracellular] + pmet_HMR_2948 [endoplasmic reticulum] -> ATP [endoplasmic reticulum] + CoA [endoplasmic reticulum] + pentadecylic acid [endoplasmic reticulum] | several | - | ACSBG2 | -
(No5) | 0.00023148 prot_O14975 [extracellular] + pmet_HMR_2948 [endoplasmic reticulum] -> ATP [endoplasmic reticulum] + CoA [endoplasmic reticulum] + pentadecylic acid [endoplasmic reticulum] | several | - | SLC27A2 | -
(No6) | 0.00023148 prot_P33121 [extracellular] + pmet_HMR_2948 [endoplasmic reticulum] -> ATP [endoplasmic reticulum] + CoA [endoplasmic reticulum] + pentadecylic acid [endoplasmic reticulum] | several | - | ACSL1 | -
(No7) | 0.00023148 prot_Q9UKU0 [extracellular] + pmet_HMR_2948 [endoplasmic reticulum] -> ATP [endoplasmic reticulum] + CoA [endoplasmic reticulum] + pentadecylic acid [endoplasmic reticulum] | several | - | ACSL6 | -
(No8) | 0.00023148 prot_Q9ULC5 [extracellular] + pmet_HMR_2948 [endoplasmic reticulum] -> ATP [endoplasmic reticulum] + CoA [endoplasmic reticulum] + pentadecylic acid [endoplasmic reticulum] | several | - | ACSL5 | -
(No9) | 0.00023148 prot_A0A087WXM9 [extracellular] + pmet_HMR_2948 [endoplasmic reticulum] -> ATP [endoplasmic reticulum] + CoA [endoplasmic reticulum] + pentadecylic acid [endoplasmic reticulum] | several | - | MEIKIN | -
(arm) | AMP + palmitoyl-CoA + PPi -> pmet_HMR_2949 | endoplasmic reticulum | - | ACSL4 or ACSBG1 or ACSL3 or ACSBG2 or SLC27A2 or ACSL1 or ACSL6 or ACSL5 or MEIKIN | -
(No1) | 0.00023148 prot_O60488 [extracellular] + pmet_HMR_2949 [endoplasmic reticulum] -> ATP [endoplasmic reticulum] + CoA [endoplasmic reticulum] + palmitate [endoplasmic reticulum] | several | - | ACSL4 | -
(reversible) (arm) | ATP + CoA + palmitate -> pmet_HMR_2949_REV | endoplasmic reticulum | - | ACSL4 or ACSBG1 or ACSL3 or ACSBG2 or SLC27A2 or ACSL1 or ACSL6 or ACSL5 or MEIKIN | -
(reversible) (No1) | 0.0095785 prot_O60488 [extracellular] + pmet_HMR_2949_REV [endoplasmic reticulum] -> AMP [endoplasmic reticulum] + palmitoyl-CoA [endoplasmic reticulum] + PPi [endoplasmic reticulum] | several | - | ACSL4 | -
(reversible) (No2) | 0.0095785 prot_Q96GR2 [extracellular] + pmet_HMR_2949_REV [endoplasmic reticulum] -> AMP [endoplasmic reticulum] + palmitoyl-CoA [endoplasmic reticulum] + PPi [endoplasmic reticulum] | several | - | ACSBG1 | -
(reversible) (No3) | 0.0095785 prot_O95573 [extracellular] + pmet_HMR_2949_REV [endoplasmic reticulum] -> AMP [endoplasmic reticulum] + palmitoyl-CoA [endoplasmic reticulum] + PPi [endoplasmic reticulum] | several | - | ACSL3 | -
(reversible) (No4) | 0.0095785 prot_Q5FVE4 [extracellular] + pmet_HMR_2949_REV [endoplasmic reticulum] -> AMP [endoplasmic reticulum] + palmitoyl-CoA [endoplasmic reticulum] + PPi [endoplasmic reticulum] | several | - | ACSBG2 | -
(reversible) (No5) | 0.0095785 prot_O14975 [extracellular] + pmet_HMR_2949_REV [endoplasmic reticulum] -> AMP [endoplasmic reticulum] + palmitoyl-CoA [endoplasmic reticulum] + PPi [endoplasmic reticulum] | several | - | SLC27A2 | -
(reversible) (No6) | 0.0095785 prot_P33121 [extracellular] + pmet_HMR_2949_REV [endoplasmic reticulum] -> AMP [endoplasmic reticulum] + palmitoyl-CoA [endoplasmic reticulum] + PPi [endoplasmic reticulum] | several | - | ACSL1 | -
(reversible) (No7) | 0.0095785 prot_Q9UKU0 [extracellular] + pmet_HMR_2949_REV [endoplasmic reticulum] -> AMP [endoplasmic reticulum] + palmitoyl-CoA [endoplasmic reticulum] + PPi [endoplasmic reticulum] | several | - | ACSL6 | -